Valine, leucine and isoleucine degradation in Corynebacterium ulcerans (strain BR-AD22)
Subsystem of Path2Models BMID000000141648, a genome-scale metabolic model of Corynebacterium ulcerans (strain BR-AD22). It holds 16 reactions and 13 genes.
The model assigns no subsystems; reactions are grouped by the KEGG pathway of their KEGG reaction, so a group may be only a fragment of its pathway. Arrows are two-way because the pipeline did not curate directions.

reaction | equation | compartment | EC | gene rule | PMID
3-Hydroxyisopentyl-CoA hydro-lyase | H2O + 3-methylbut-2-enoyl-CoA <-> 3-hydroxyisovaleryl-CoA | intracellular | 4.2.1.17 | CULC22_00661 | -
(2S,3S)-3-Hydroxy-2-methylbutanoyl-CoA hydro-liase | H2O + 2-methylbut-2-enoyl-CoA <-> (2S,3S)-3-hydroxy-2-methylbutanoyl-CoA(4-) | intracellular | 4.2.1.17 | CULC22_00661 | -
(R)-Methylmalonyl-CoA CoA-carbonylmutase | succinyl-CoA(5-) <-> (R)-methylmalonyl-CoA(5-) | intracellular | 5.4.99.2 | CULC22_01139 or CULC22_01140 | -
Methylmalonyl-CoA epimerase | (R)-methylmalonyl-CoA(5-) <-> (S)-methylmalonyl-CoA(5-) | intracellular | 5.1.99.1 | CULC22_00915 | -
Propanoyl-CoA:carbon-dioxide ligase (ADP-forming) | H(+) + (S)-methylmalonyl-CoA(5-) + ADP + phosphate <-> ATP + bicarbonate + propionyl-CoA(4-) | intracellular | 6.4.1.3 | CULC22_00541 or CULC22_00542 | -
(S)-3-Hydroxyisobutyryl-CoA hydro-lyase | H2O + methacrylyl-CoA <-> (S)-3-hydroxyisobutyryl-CoA | intracellular | 4.2.1.17 | CULC22_00661 | -
L-Isoleucine:oxygen oxidoreductase (deaminating) | H2O + L-isoleucine zwitterion + dioxygen <-> NH4(+) + hydrogen peroxide + (S)-3-methyl-2-oxovalerate | intracellular | 1.4.3.2 | CULC22_01551 | -
L-Isoleucine:2-oxoglutarate aminotransferase | 2-oxoglutarate + L-isoleucine zwitterion <-> (S)-3-methyl-2-oxovalerate + L-glutamate | intracellular | 2.6.1.42, 2.6.1.67 | CULC22_01551 or MetaCyc_GHG6_1584_MONOMER | -
R07603 | 2 H(+) + (S)-3-methyl-2-oxovalerate + Thiamine diphosphate <-> CO(2) + 2-Methyl-1-hydroxybutyl-TPP | intracellular | 1.2.4.4 | CULC22_00287 or CULC22_00527 | -
R07604 | H(+) + [Dihydrolipoyllysine-residue (2-methylpropanoyl)transferase] S-(2-methylbutanoyl)dihydrolipoyllysine + Thiamine diphosphate <-> 2-Methyl-1-hydroxybutyl-TPP + Enzyme N6-(lipoyl)lysine | intracellular | 1.2.4.4 | CULC22_00287 or CULC22_00527 | -
enzyme N6-(dihydrolipoyl)lysine:NAD+ oxidoreductase | H(+) + NADH(2-) + Enzyme N6-(lipoyl)lysine <-> dihydrolipoylprotein + NAD(+) | intracellular | 1.8.1.4 | CULC22_00287 or CULC22_00527 or CULC22_01554 or CULC22_01599 | -
(S)-2-methylbutanoyl-CoA:enzyme N6-(dihydrolipoyl)lysine S-(2-methylbutanoyl)transferase | dihydrolipoylprotein + 2-methylbutanoyl-CoA <-> CoA + [Dihydrolipoyllysine-residue (2-methylpropanoyl)transferase] S-(2-methylbutanoyl)dihydrolipoyllysine | intracellular | 2.3.1.168 | CULC22_00287 or CULC22_00527 | -
L-leucine:NAD+ oxidoreductase (deaminating) | H(+) + NADH(2-) + NH4(+) + 4-methyl-2-oxopentanoate <-> L-leucine zwitterion + H2O + NAD(+) | intracellular | 1.4.1.9 | CULC22_01551 | -
L-Leucine:2-oxoglutarate aminotransferase | 4-methyl-2-oxopentanoate + L-glutamate <-> L-leucine zwitterion + 2-oxoglutarate | intracellular | 2.6.1.42, 2.6.1.6, 2.6.1.67 | CULC22_01551 or MetaCyc_GHG6_1584_MONOMER | -
L-Valine:2-oxoglutarate aminotransferase | 3-methyl-2-oxobutanoate + L-glutamate <-> L-valine zwitterion + 2-oxoglutarate | intracellular | 2.6.1.42, 2.6.1.6 | CULC22_01551 or CULC22_02155 or MetaCyc_GHG6_1584_MONOMER | -
L-Valine:NAD+ oxidoreductase(deaminating) | H(+) + NADH(2-) + NH4(+) + 3-methyl-2-oxobutanoate <-> L-valine zwitterion + H2O + NAD(+) | intracellular | 1.4.1.23, 1.4.1.9 | CULC22_01551 or CULC22_02155 | -